One subsystem of Stanieria-Cyanosphaera (paromita98/RECONSTRUCTION-OF-GENOME-SCALE-METABOLIC-MODEL), a genome-scale metabolic model of Stanieria cyanosphaera: 5 reactions and 3 genes.

- NADP + Ethanol <=> H+ + NADPH + Acetaldehyde in the cytosol. Ethanol:NADP+ oxidoreductase (EC 1.1.1.2), encoded by NC_019748_1_3754520_3757081.
- NADP + Glycerol <=> H+ + NADPH + D-Glyceraldehyde in the cytosol. Glycerol:NADP+ oxidoreductase (EC 1.1.1.2), encoded by NC_019748_1_3754520_3757081 or NC_019748_1_95174_94347.
- D-Xylonate => H2O + 2-Dehydro-3-deoxy-D-xylonate in the cytosol. D-Xylonate hydro-lyase (EC 4.2.1.82), encoded by NC_019748_1_2882904_2881231.
- NADP + Tryptophol <=> H+ + NADPH + Indoleacetaldehyde in the cytosol. indole-3-ethanol:NADP+ oxidoreductase (EC 1.1.1.2), encoded by NC_019748_1_3754520_3757081.
- NADP + 6-Hydroxyhexanoate <=> H+ + NADPH + 6-Oxohexanoate in the cytosol. 6-Hydroxyhexanoate:NADP+ oxidoreductase (EC 1.1.1.2), encoded by NC_019748_1_3754520_3757081.

Subsystem: ethylene glycol biosynthesis (engineered)